One subsystem of CP032419 (sDiegoMart/coralme), a genome-scale metabolic model of an organism or community that the file does not name: 11 reactions and 17 genes.
The model file names no subsystems; reactions are grouped by the subsystem or pathway that their identifiers have in BiGG, VMH, KEGG or MetaCyc, so a group may be only a fragment of its pathway.

reaction | equation | compartment | EC | gene rule | PMID
Adenylyl-sulfate kinase | ATP + Adenosine 5'-phosphosulfate → ADP + H+ + 3'-Phosphoadenylyl sulfate | cytosol | 2.7.1.25, 2.7.7.4 | G_PA14_57720 and G_PA14_57710 | -
Phosphoadenylyl-sulfate reductase (thioredoxin) | 3'-Phosphoadenylyl sulfate + Reduced thioredoxin → 2 H+ + Adenosine 3',5'-bisphosphate + Sulfite + Oxidized thioredoxin | cytosol | 1.8.4.8 | (G_PA14_41840 and G_PA14_11340) or (G_PA14_41840 and G_PA14_69200) | -
3',5'-bisphosphate nucleotidase | H2O + Adenosine 3',5'-bisphosphate → Phosphate + AMP | cytosol | 3.1.3.7, 3.1.3.97 | G_PA14_68370 | -
Sulfite reductase (NADPH2) | 5 H+ + 3 Nicotinamide adenine dinucleotide phosphate - reduced + Sulfite → 3 H2O + 3 Nicotinamide adenine dinucleotide phosphate + Hydrogen sulfide | cytosol | 1.8.1.2 | G_PA14_10550 or G_PA14_40770 or G_PA14_58560 | -
Cysteine synthase | O-Acetyl-L-serine + Hydrogen sulfide → H+ + L-Cysteine + Acetate | cytosol | 2.5.1.47, 2.5.1.65 | G_PA14_29110 or G_PA14_52210 or G_PA14_50660 | -
Cysteine Desulfhydrase | H2O + L-Cysteine → Ammonium + Pyruvate + Hydrogen sulfide | cytosol | 4.4.1.1, 4.4.1.28, 4.4.1.8 | G_PA14_05230 | -
Phosphoadenylyl-sulfate reductase (glutaredoxin) | 3'-Phosphoadenylyl sulfate + Glutaredoxin (reduced) → 2 H+ + Adenosine 3',5'-bisphosphate + Sulfite + Glutaredoxin (oxidized) | cytosol | 1.8.4.8 | G_PA14_41840 and G_PA14_67740 | -
Alanyl aminopeptidase (cys-gly) | H2O + Cys-Gly → L-Cysteine + Glycine | cytosol | 3.4.11.1, 3.4.11.2, 3.4.11.23, 3.4.13.-, 3.4.13.18 | G_PA14_24270 or G_PA14_14470 | -
Serine O-acetyltransferase | Acetyl-CoA + L-Serine ⇌ Coenzyme A + O-Acetyl-L-serine | cytosol | 2.3.1.30 | G_PA14_14700 | -
O-acetyl-L-serine sulfhydrylase | O-Acetyl-L-serine + Thiosulfate → Acetate + S-Sulfo-L-cysteine | cytosol | 2.5.1.47 | G_PA14_52210 | -
S-sulfo-L-cysteine sulfite lyase | S-Sulfo-L-cysteine + 2 Reduced glutathione → H+ + Sulfite + L-Cysteine + Oxidized glutathione | cytosol | - | - | -

Subsystem: Cysteine Metabolism